One subsystem of blankName (QuantitativeBiology/ai-hackathon-humangem), a genome-scale metabolic model of Homo sapiens: 48 reactions and 11 genes (part 2 of 2).

- 0.0005 1-acylglycerol-3P-10,13,16,19-doco + 0.0005 1-acylglycerol-3P-10,13,16-docosa + 0.0005 1-acylglycerol-3P-10-heptade + 0.0005 1-acylglycerol-3P-11,14,17-eico + 0.0005 1-acylglycerol-3P-11,14-eicosa + 0.0005 1-acylglycerol-3P-11-docose + 0.0005 1-acylglycerol-3P-11-eico + 0.0005 1-acylglycerol-3P-12,15,18,21-tetra + 0.0005 1-acylglycerol-3P-13,16,19-doco + 0.0005 1-acylglycerol-3P-13,16-docosa + 0.0005 1-acylglycerol-3P-13-docose + 0.0005 1-acylglycerol-3P-13-eicose + 0.0005 1-acylglycerol-3P-13-octade + 0.0005 1-acylglycerol-3P-15-tetra + 0.0931 1-acylglycerol-3P-4,7,10,13,16,19-doco + 0.0055 1-acylglycerol-3P-4,7,10,13,16-docosa + 0.0286 1-acylglycerol-3P-5,8,11,14,17-eico + 0.0005 1-acylglycerol-3P-5,8,11-eico + 0.0005 1-acylglycerol-3P-5-tetrade + 0.0005 1-acylglycerol-3P-6,9,12,15,18,21-tetra + 0.0005 1-acylglycerol-3P-6,9,12,15,18-tetraco + 0.0025 1-acylglycerol-3P-6,9,12,15-octa + 0.0005 1-acylglycerol-3P-6,9-octa + 0.0329 1-acylglycerol-3P-7,10,13,16,19-docosa + 0.0043 1-acylglycerol-3P-7,10,13,16-docosa + 0.0058 1-acylglycerol-3P-7-hexade + 0.0005 1-acylglycerol-3P-7-octade + 0.0005 1-acylglycerol-3P-7-tetrade + 0.0174 1-acylglycerol-3P-8,11,14,17-eico + 0.0005 1-acylglycerol-3P-8,11-eico + 0.0005 1-acylglycerol-3P-9,12,15,18,21-tetra + 0.0005 1-acylglycerol-3P-9,12,15,18-tetraco + 0.0005 1-acylglycerol-3P-9-eicose + 0.0005 1-acylglycerol-3P-9-heptade + 0.0005 1-acylglycerol-3P-9-octade + 0.0005 1-acylglycerol-3P-9-tetrade + 0.2005 1-acylglycerol-3P-arach + 0.0131 1-acylglycerol-3P-cis-vac + 0.0089 1-acylglycerol-3P-dihomo-gamma + 0.0005 1-acylglycerol-3P-docosa + 0.0005 1-acylglycerol-3P-eico + 0.0011 1-acylglycerol-3P-gamma-lin + 0.0005 1-acylglycerol-3P-heneico + 0.0005 1-acylglycerol-3P-heptade + 0.0005 1-acylglycerol-3P-hexacosa + 0.0005 1-acylglycerol-3P-hexecose + 0.0005 1-acylglycerol-3P-laur + 0.0177 1-acylglycerol-3P-lin + 0.0035 1-acylglycerol-3P-linolen + 0.0055 1-acylglycerol-3P-myrist + 0.0005 1-acylglycerol-3P-nanode + 0.0323 1-acylglycerol-3P-ol + 0.0337 1-acylglycerol-3P-palm + 0.0005 1-acylglycerol-3P-palmn + 0.0005 1-acylglycerol-3P-pentade + 0.4731 1-acylglycerol-3P-stea + 0.0005 1-acylglycerol-3P-tetraco + 0.0005 1-acylglycerol-3P-trico + 0.0005 1-acylglycerol-3P-tridec → 1-acylglycerol-3P-LD-PS pool (liver tissue) in the cytosol. MAR00558, no gene assigned. PMID 16137926.
- 0.0005 1-acylglycerol-3P-10,13,16,19-doco + 0.0005 1-acylglycerol-3P-10,13,16-docosa + 0.0005 1-acylglycerol-3P-10-heptade + 0.0005 1-acylglycerol-3P-11,14,17-eico + 0.0005 1-acylglycerol-3P-11,14-eicosa + 0.0005 1-acylglycerol-3P-11-docose + 0.0005 1-acylglycerol-3P-11-eico + 0.0005 1-acylglycerol-3P-12,15,18,21-tetra + 0.0005 1-acylglycerol-3P-13,16,19-doco + 0.0005 1-acylglycerol-3P-13,16-docosa + 0.0005 1-acylglycerol-3P-13-docose + 0.0005 1-acylglycerol-3P-13-eicose + 0.0005 1-acylglycerol-3P-13-octade + 0.0005 1-acylglycerol-3P-15-tetra + 0.0269 1-acylglycerol-3P-4,7,10,13,16,19-doco + 0.0124 1-acylglycerol-3P-4,7,10,13,16-docosa + 0.0043 1-acylglycerol-3P-5,8,11,14,17-eico + 0.0005 1-acylglycerol-3P-5,8,11-eico + 0.0005 1-acylglycerol-3P-5-tetrade + 0.0005 1-acylglycerol-3P-6,9,12,15,18,21-tetra + 0.0005 1-acylglycerol-3P-6,9,12,15,18-tetraco + 0.0027 1-acylglycerol-3P-6,9,12,15-octa + 0.0005 1-acylglycerol-3P-6,9-octa + 0.0101 1-acylglycerol-3P-7,10,13,16,19-docosa + 0.0031 1-acylglycerol-3P-7,10,13,16-docosa + 0.0053 1-acylglycerol-3P-7-hexade + 0.0005 1-acylglycerol-3P-7-octade + 0.0005 1-acylglycerol-3P-7-tetrade + 0.0179 1-acylglycerol-3P-8,11,14,17-eico + 0.0005 1-acylglycerol-3P-8,11-eico + 0.0005 1-acylglycerol-3P-9,12,15,18,21-tetra + 0.0005 1-acylglycerol-3P-9,12,15,18-tetraco + 0.0005 1-acylglycerol-3P-9-eicose + 0.0005 1-acylglycerol-3P-9-heptade + 0.0005 1-acylglycerol-3P-9-octade + 0.0005 1-acylglycerol-3P-9-tetrade + 0.2118 1-acylglycerol-3P-arach + 0.0266 1-acylglycerol-3P-cis-vac + 0.0228 1-acylglycerol-3P-dihomo-gamma + 0.0005 1-acylglycerol-3P-docosa + 0.0005 1-acylglycerol-3P-eico + 0.0012 1-acylglycerol-3P-gamma-lin + 0.0005 1-acylglycerol-3P-heneico + 0.0005 1-acylglycerol-3P-heptade + 0.0005 1-acylglycerol-3P-hexacosa + 0.0005 1-acylglycerol-3P-hexecose + 0.0005 1-acylglycerol-3P-laur + 0.0678 1-acylglycerol-3P-lin + 0.0019 1-acylglycerol-3P-linolen + 0.0056 1-acylglycerol-3P-myrist + 0.0005 1-acylglycerol-3P-nanode + 0.136 1-acylglycerol-3P-ol + 0.0678 1-acylglycerol-3P-palm + 0.0005 1-acylglycerol-3P-palmn + 0.0005 1-acylglycerol-3P-pentade + 0.3553 1-acylglycerol-3P-stea + 0.0005 1-acylglycerol-3P-tetraco + 0.0005 1-acylglycerol-3P-trico + 0.0005 1-acylglycerol-3P-tridec → 1-acylglycerol-3P-LD-PI pool (liver tissue) in the cytosol. MAR00559, no gene assigned. PMID 16137927.
- 0.002 1-acylglycerol-3P-10,13,16,19-doco + 0.002 1-acylglycerol-3P-10,13,16-docosa + 0.002 1-acylglycerol-3P-10-heptade + 0.002 1-acylglycerol-3P-11,14,17-eico + 0.002 1-acylglycerol-3P-11,14-eicosa + 0.002 1-acylglycerol-3P-11-docose + 0.002 1-acylglycerol-3P-11-eico + 0.002 1-acylglycerol-3P-12,15,18,21-tetra + 0.002 1-acylglycerol-3P-13,16,19-doco + 0.002 1-acylglycerol-3P-13,16-docosa + 0.002 1-acylglycerol-3P-13-docose + 0.002 1-acylglycerol-3P-13-eicose + 0.002 1-acylglycerol-3P-13-octade + 0.002 1-acylglycerol-3P-15-tetra + 0.003 1-acylglycerol-3P-4,7,10,13,16,19-doco + 0.002 1-acylglycerol-3P-4,7,10,13,16-docosa + 0.0068 1-acylglycerol-3P-5,8,11,14,17-eico + 0.002 1-acylglycerol-3P-5,8,11-eico + 0.002 1-acylglycerol-3P-5-tetrade + 0.002 1-acylglycerol-3P-6,9,12,15,18,21-tetra + 0.002 1-acylglycerol-3P-6,9,12,15,18-tetraco + 0.002 1-acylglycerol-3P-6,9,12,15-octa + 0.002 1-acylglycerol-3P-6,9-octa + 0.002 1-acylglycerol-3P-7,10,13,16,19-docosa + 0.002 1-acylglycerol-3P-7,10,13,16-docosa + 0.0358 1-acylglycerol-3P-7-hexade + 0.002 1-acylglycerol-3P-7-octade + 0.002 1-acylglycerol-3P-7-tetrade + 0.002 1-acylglycerol-3P-8,11,14,17-eico + 0.002 1-acylglycerol-3P-8,11-eico + 0.002 1-acylglycerol-3P-9,12,15,18,21-tetra + 0.002 1-acylglycerol-3P-9,12,15,18-tetraco + 0.002 1-acylglycerol-3P-9-eicose + 0.002 1-acylglycerol-3P-9-heptade + 0.002 1-acylglycerol-3P-9-octade + 0.002 1-acylglycerol-3P-9-tetrade + 0.0136 1-acylglycerol-3P-arach + 0.0453 1-acylglycerol-3P-cis-vac + 0.002 1-acylglycerol-3P-dihomo-gamma + 0.002 1-acylglycerol-3P-docosa + 0.002 1-acylglycerol-3P-eico + 0.002 1-acylglycerol-3P-gamma-lin + 0.002 1-acylglycerol-3P-heneico + 0.002 1-acylglycerol-3P-heptade + 0.002 1-acylglycerol-3P-hexacosa + 0.002 1-acylglycerol-3P-hexecose + 0.002 1-acylglycerol-3P-laur + 0.025 1-acylglycerol-3P-lin + 0.0075 1-acylglycerol-3P-linolen + 0.011 1-acylglycerol-3P-myrist + 0.002 1-acylglycerol-3P-nanode + 0.061 1-acylglycerol-3P-ol + 0.557 1-acylglycerol-3P-palm + 0.002 1-acylglycerol-3P-palmn + 0.002 1-acylglycerol-3P-pentade + 0.138 1-acylglycerol-3P-stea + 0.002 1-acylglycerol-3P-tetraco + 0.002 1-acylglycerol-3P-trico + 0.002 1-acylglycerol-3P-tridec → 1-acylglycerol-3P-LD-SM pool (liver tissue) in the cytosol. MAR00560, no gene assigned. PMID 16137928.
- 0.0001 1-acylglycerol-3P-10,13,16,19-doco + 0.0001 1-acylglycerol-3P-10,13,16-docosa + 0.0001 1-acylglycerol-3P-10-heptade + 0.0001 1-acylglycerol-3P-11,14,17-eico + 0.0001 1-acylglycerol-3P-11,14-eicosa + 0.0001 1-acylglycerol-3P-11-docose + 0.0001 1-acylglycerol-3P-11-eico + 0.0001 1-acylglycerol-3P-12,15,18,21-tetra + 0.0001 1-acylglycerol-3P-13,16,19-doco + 0.0001 1-acylglycerol-3P-13,16-docosa + 0.0001 1-acylglycerol-3P-13-docose + 0.0001 1-acylglycerol-3P-13-eicose + 0.0001 1-acylglycerol-3P-13-octade + 0.0001 1-acylglycerol-3P-15-tetra + 0.0081 1-acylglycerol-3P-4,7,10,13,16,19-doco + 0.0016 1-acylglycerol-3P-4,7,10,13,16-docosa + 0.0003 1-acylglycerol-3P-5,8,11,14,17-eico + 0.0001 1-acylglycerol-3P-5,8,11-eico + 0.0001 1-acylglycerol-3P-5-tetrade + 0.0001 1-acylglycerol-3P-6,9,12,15,18,21-tetra + 0.0001 1-acylglycerol-3P-6,9,12,15,18-tetraco + 0.0025 1-acylglycerol-3P-6,9,12,15-octa + 0.0001 1-acylglycerol-3P-6,9-octa + 0.0018 1-acylglycerol-3P-7,10,13,16,19-docosa + 0.0032 1-acylglycerol-3P-7,10,13,16-docosa + 0.0229 1-acylglycerol-3P-7-hexade + 0.0001 1-acylglycerol-3P-7-octade + 0.0001 1-acylglycerol-3P-7-tetrade + 0.0001 1-acylglycerol-3P-8,11,14,17-eico + 0.0001 1-acylglycerol-3P-8,11-eico + 0.0001 1-acylglycerol-3P-9,12,15,18,21-tetra + 0.0001 1-acylglycerol-3P-9,12,15,18-tetraco + 0.0001 1-acylglycerol-3P-9-eicose + 0.0001 1-acylglycerol-3P-9-heptade + 0.0001 1-acylglycerol-3P-9-octade + 0.0001 1-acylglycerol-3P-9-tetrade + 0.0521 1-acylglycerol-3P-arach + 0.0217 1-acylglycerol-3P-cis-vac + 0.0023 1-acylglycerol-3P-dihomo-gamma + 0.0001 1-acylglycerol-3P-docosa + 0.0001 1-acylglycerol-3P-eico + 0.003 1-acylglycerol-3P-gamma-lin + 0.0001 1-acylglycerol-3P-heneico + 0.0001 1-acylglycerol-3P-heptade + 0.0001 1-acylglycerol-3P-hexacosa + 0.0001 1-acylglycerol-3P-hexecose + 0.0001 1-acylglycerol-3P-laur + 0.281 1-acylglycerol-3P-lin + 0.0119 1-acylglycerol-3P-linolen + 0.0024 1-acylglycerol-3P-myrist + 0.0001 1-acylglycerol-3P-nanode + 0.4226 1-acylglycerol-3P-ol + 0.12 1-acylglycerol-3P-palm + 0.0001 1-acylglycerol-3P-palmn + 0.0001 1-acylglycerol-3P-pentade + 0.0384 1-acylglycerol-3P-stea + 0.0001 1-acylglycerol-3P-tetraco + 0.0001 1-acylglycerol-3P-trico + 0.0001 1-acylglycerol-3P-tridec → 1-acylglycerol-3P-bile-PC pool in the cytosol. MAR00561, no gene assigned. PMID 3111757.
- acyl-CoA pool ⇌ 0.0004 (10Z)-heptadecenoyl-CoA + 0.0004 (11Z)-docosenoyl-CoA + 0.0004 (11Z)-eicosenoyl-CoA + 0.0004 (11Z,14Z)-eicosadienoyl-CoA + 0.0004 (11Z,14Z,17Z)-eicosatrienoyl-CoA + 0.0004 (13Z)-docosenoyl-CoA + 0.0004 (13Z)-eicosenoyl-CoA + 0.0004 (13Z)-octadecenoyl-CoA + 0.0004 (13Z,16Z)-docosadienoyl-CoA + 0.0004 (15Z)-tetracosenoyl-CoA + 0.0038 (4Z,7Z,10Z,13Z,16Z)-docosapentaenoyl-CoA + 0.0278 (4Z,7Z,10Z,13Z,16Z,19Z)-docosahexaenoyl-CoA + 0.0004 (5Z,8Z,11Z)-eicosatrienoyl-CoA + 0.0116 (5Z,8Z,11Z,14Z,17Z)-eicosapentaenoyl-CoA + 0.0004 (6Z,9Z)-octadecadienoyl-CoA + 0.0025 (6Z,9Z,12Z,15Z)-octadecatetraenoyl-CoA + 0.0004 (6Z,9Z,12Z,15Z,18Z)-tetracosapentaenoyl-CoA + 0.0004 (6Z,9Z,12Z,15Z,18Z,21Z)-tetracosahexaenoyl-CoA + 0.0004 (7Z)-octadecenoyl-CoA + 0.0004 (7Z)-tetradecenoyl-CoA + 0.0014 (7Z,10Z,13Z,16Z)-docosatetraenoyl-CoA + 0.0059 (7Z,10Z,13Z,16Z,19Z)-docosapentaenoyl-CoA + 0.0004 (8Z,11Z)-eicosadienoyl-CoA + 0.0115 (8Z,11Z,14Z,17Z)-eicosatetraenoyl-CoA + 0.0004 (9E)-octadecenoyl-CoA + 0.0004 (9E)-tetradecenoyl-CoA + 0.0004 (9Z,12Z,15Z,18Z)-tetracosatetraenoyl-CoA + 0.0004 (9Z,12Z,15Z,18Z,21Z)-tetracosapentaenoyl-CoA + 0.0004 10,13,16,19-docosatetraenoyl-CoA + 0.0004 10,13,16-docosatrienoyl-CoA + 0.0004 12,15,18,21-tetracosatetraenoyl-CoA + 0.0004 13,16,19-docosatrienoyl-CoA + 0.0004 5-tetradecenoyl-CoA + 0.0004 7-hexadecenoyl-CoA + 0.0004 9-eicosenoyl-CoA + 0.0004 9-heptadecenoyl-CoA + 0.1083 arachidonyl-CoA + 0.025 cis-vaccenoyl-CoA + 0.0215 dihomo-gamma-linolenoyl-CoA + 0.0004 docosanoyl-CoA + 0.0004 eicosanoyl-CoA + 0.0029 gamma-linolenoyl-CoA + 0.0004 heneicosanoyl-CoA + 0.0004 heptadecanoyl-CoA + 0.0004 hexacosanoyl-CoA + 0.0004 hexacosenoyl-CoA + 0.0004 lauroyl-CoA + 0.0084 linolenoyl-CoA + 0.1915 linoleoyl-CoA + 0.0133 myristoyl-CoA + 0.0004 nonadecanoyl-CoA + 0.1545 oleoyl-CoA + 0.0219 palmitoleoyl-CoA + 0.222 palmitoyl-CoA + 0.0004 pentadecanoyl-CoA + 0.1498 stearoyl-CoA + 0.0004 tetracosanoyl-CoA + 0.0004 tricosanoyl-CoA + 0.0004 tridecanoyl-CoA in the cytosol. acyl-CoA pool formation and breakdown, no gene assigned.
- 0.0001 (10Z)-heptadecenoyl-CoA + 0.0001 (11Z)-docosenoyl-CoA + 0.0001 (11Z)-eicosenoyl-CoA + 0.0001 (11Z,14Z)-eicosadienoyl-CoA + 0.0001 (11Z,14Z,17Z)-eicosatrienoyl-CoA + 0.0001 (13Z)-docosenoyl-CoA + 0.0001 (13Z)-eicosenoyl-CoA + 0.0001 (13Z)-octadecenoyl-CoA + 0.0001 (13Z,16Z)-docosadienoyl-CoA + 0.0001 (15Z)-tetracosenoyl-CoA + 0.0008 (4Z,7Z,10Z,13Z,16Z)-docosapentaenoyl-CoA + 0.0268 (4Z,7Z,10Z,13Z,16Z,19Z)-docosahexaenoyl-CoA + 0.0001 (5Z,8Z,11Z)-eicosatrienoyl-CoA + 0.0068 (5Z,8Z,11Z,14Z,17Z)-eicosapentaenoyl-CoA + 0.0001 (6Z,9Z)-octadecadienoyl-CoA + 0.0024 (6Z,9Z,12Z,15Z)-octadecatetraenoyl-CoA + 0.0001 (6Z,9Z,12Z,15Z,18Z)-tetracosapentaenoyl-CoA + 0.0001 (6Z,9Z,12Z,15Z,18Z,21Z)-tetracosahexaenoyl-CoA + 0.0001 (7Z)-octadecenoyl-CoA + 0.0001 (7Z)-tetradecenoyl-CoA + 0.0008 (7Z,10Z,13Z,16Z)-docosatetraenoyl-CoA + 0.0053 (7Z,10Z,13Z,16Z,19Z)-docosapentaenoyl-CoA + 0.0001 (8Z,11Z)-eicosadienoyl-CoA + 0.0001 (8Z,11Z,14Z,17Z)-eicosatetraenoyl-CoA + 0.0001 (9E)-octadecenoyl-CoA + 0.0001 (9E)-tetradecenoyl-CoA + 0.0001 (9Z,12Z,15Z,18Z)-tetracosatetraenoyl-CoA + 0.0001 (9Z,12Z,15Z,18Z,21Z)-tetracosapentaenoyl-CoA + 0.0001 10,13,16,19-docosatetraenoyl-CoA + 0.0001 10,13,16-docosatrienoyl-CoA + 0.0001 12,15,18,21-tetracosatetraenoyl-CoA + 0.0001 13,16,19-docosatrienoyl-CoA + 0.0001 5-tetradecenoyl-CoA + 0.0288 7-hexadecenoyl-CoA + 0.0001 9-eicosenoyl-CoA + 0.0001 9-heptadecenoyl-CoA + 0.0544 arachidonyl-CoA + 0.0241 cis-vaccenoyl-CoA + 0.0091 dihomo-gamma-linolenoyl-CoA + 0.0001 docosanoyl-CoA + 0.0001 eicosanoyl-CoA + 0.0048 gamma-linolenoyl-CoA + 0.0001 heneicosanoyl-CoA + 0.0001 heptadecanoyl-CoA + 0.0001 hexacosanoyl-CoA + 0.0001 hexacosenoyl-CoA + 0.0001 lauroyl-CoA + 0.0031 linolenoyl-CoA + 0.16 linoleoyl-CoA + 0.0174 myristoyl-CoA + 0.0001 nonadecanoyl-CoA + 0.2632 oleoyl-CoA + 0.0001 palmitoleoyl-CoA + 0.27 palmitoyl-CoA + 0.0001 pentadecanoyl-CoA + 0.118 stearoyl-CoA + 0.0001 tetracosanoyl-CoA + 0.0001 tricosanoyl-CoA + 0.0001 tridecanoyl-CoA → acyl-CoA-CL pool (liver tissue) in the cytosol. MAR00545, no gene assigned. PMID 1550861.
- 0.0001 (10Z)-heptadecenoyl-CoA + 0.0001 (11Z)-docosenoyl-CoA + 0.0001 (11Z)-eicosenoyl-CoA + 0.0001 (11Z,14Z)-eicosadienoyl-CoA + 0.0001 (11Z,14Z,17Z)-eicosatrienoyl-CoA + 0.0001 (13Z)-docosenoyl-CoA + 0.0001 (13Z)-eicosenoyl-CoA + 0.0001 (13Z)-octadecenoyl-CoA + 0.0001 (13Z,16Z)-docosadienoyl-CoA + 0.0001 (15Z)-tetracosenoyl-CoA + 0.0016 (4Z,7Z,10Z,13Z,16Z)-docosapentaenoyl-CoA + 0.0081 (4Z,7Z,10Z,13Z,16Z,19Z)-docosahexaenoyl-CoA + 0.0001 (5Z,8Z,11Z)-eicosatrienoyl-CoA + 0.0003 (5Z,8Z,11Z,14Z,17Z)-eicosapentaenoyl-CoA + 0.0001 (6Z,9Z)-octadecadienoyl-CoA + 0.0025 (6Z,9Z,12Z,15Z)-octadecatetraenoyl-CoA + 0.0001 (6Z,9Z,12Z,15Z,18Z)-tetracosapentaenoyl-CoA + 0.0001 (6Z,9Z,12Z,15Z,18Z,21Z)-tetracosahexaenoyl-CoA + 0.0001 (7Z)-octadecenoyl-CoA + 0.0001 (7Z)-tetradecenoyl-CoA + 0.0032 (7Z,10Z,13Z,16Z)-docosatetraenoyl-CoA + 0.0018 (7Z,10Z,13Z,16Z,19Z)-docosapentaenoyl-CoA + 0.0001 (8Z,11Z)-eicosadienoyl-CoA + 0.0001 (8Z,11Z,14Z,17Z)-eicosatetraenoyl-CoA + 0.0001 (9E)-octadecenoyl-CoA + 0.0001 (9E)-tetradecenoyl-CoA + 0.0001 (9Z,12Z,15Z,18Z)-tetracosatetraenoyl-CoA + 0.0001 (9Z,12Z,15Z,18Z,21Z)-tetracosapentaenoyl-CoA + 0.0001 10,13,16,19-docosatetraenoyl-CoA + 0.0001 10,13,16-docosatrienoyl-CoA + 0.0001 12,15,18,21-tetracosatetraenoyl-CoA + 0.0001 13,16,19-docosatrienoyl-CoA + 0.0001 5-tetradecenoyl-CoA + 0.0229 7-hexadecenoyl-CoA + 0.0001 9-eicosenoyl-CoA + 0.0001 9-heptadecenoyl-CoA + 0.0521 arachidonyl-CoA + 0.0217 cis-vaccenoyl-CoA + 0.0023 dihomo-gamma-linolenoyl-CoA + 0.0001 docosanoyl-CoA + 0.0001 eicosanoyl-CoA + 0.003 gamma-linolenoyl-CoA + 0.0001 heneicosanoyl-CoA + 0.0001 heptadecanoyl-CoA + 0.0001 hexacosanoyl-CoA + 0.0001 hexacosenoyl-CoA + 0.0001 lauroyl-CoA + 0.0119 linolenoyl-CoA + 0.281 linoleoyl-CoA + 0.0024 myristoyl-CoA + 0.0001 nonadecanoyl-CoA + 0.4226 oleoyl-CoA + 0.0001 palmitoleoyl-CoA + 0.12 palmitoyl-CoA + 0.0001 pentadecanoyl-CoA + 0.0384 stearoyl-CoA + 0.0001 tetracosanoyl-CoA + 0.0001 tricosanoyl-CoA + 0.0001 tridecanoyl-CoA → acyl-CoA-LD-TG2 pool (liver tissue) in the cytosol. MAR00546, no gene assigned. PMID 16137923.
- 0.0001 (10Z)-heptadecenoyl-CoA + 0.0001 (11Z)-docosenoyl-CoA + 0.0001 (11Z)-eicosenoyl-CoA + 0.0001 (11Z,14Z)-eicosadienoyl-CoA + 0.0001 (11Z,14Z,17Z)-eicosatrienoyl-CoA + 0.0001 (13Z)-docosenoyl-CoA + 0.0001 (13Z)-eicosenoyl-CoA + 0.0001 (13Z)-octadecenoyl-CoA + 0.0001 (13Z,16Z)-docosadienoyl-CoA + 0.0001 (15Z)-tetracosenoyl-CoA + 0.0011 (4Z,7Z,10Z,13Z,16Z)-docosapentaenoyl-CoA + 0.0221 (4Z,7Z,10Z,13Z,16Z,19Z)-docosahexaenoyl-CoA + 0.0001 (5Z,8Z,11Z)-eicosatrienoyl-CoA + 0.0035 (5Z,8Z,11Z,14Z,17Z)-eicosapentaenoyl-CoA + 0.0001 (6Z,9Z)-octadecadienoyl-CoA + 0.0026 (6Z,9Z,12Z,15Z)-octadecatetraenoyl-CoA + 0.0001 (6Z,9Z,12Z,15Z,18Z)-tetracosapentaenoyl-CoA + 0.0001 (6Z,9Z,12Z,15Z,18Z,21Z)-tetracosahexaenoyl-CoA + 0.0001 (7Z)-octadecenoyl-CoA + 0.0001 (7Z)-tetradecenoyl-CoA + 0.0022 (7Z,10Z,13Z,16Z)-docosatetraenoyl-CoA + 0.0038 (7Z,10Z,13Z,16Z,19Z)-docosapentaenoyl-CoA + 0.0001 (8Z,11Z)-eicosadienoyl-CoA + 0.0001 (8Z,11Z,14Z,17Z)-eicosatetraenoyl-CoA + 0.0001 (9E)-octadecenoyl-CoA + 0.0001 (9E)-tetradecenoyl-CoA + 0.0001 (9Z,12Z,15Z,18Z)-tetracosatetraenoyl-CoA + 0.0001 (9Z,12Z,15Z,18Z,21Z)-tetracosapentaenoyl-CoA + 0.0001 10,13,16,19-docosatetraenoyl-CoA + 0.0001 10,13,16-docosatrienoyl-CoA + 0.0001 12,15,18,21-tetracosatetraenoyl-CoA + 0.0001 13,16,19-docosatrienoyl-CoA + 0.0001 5-tetradecenoyl-CoA + 0.014 7-hexadecenoyl-CoA + 0.0001 9-eicosenoyl-CoA + 0.0001 9-heptadecenoyl-CoA + 0.0264 arachidonyl-CoA + 0.0194 cis-vaccenoyl-CoA + 0.0141 dihomo-gamma-linolenoyl-CoA + 0.0001 docosanoyl-CoA + 0.0001 eicosanoyl-CoA + 0.0081 gamma-linolenoyl-CoA + 0.0001 heneicosanoyl-CoA + 0.0001 heptadecanoyl-CoA + 0.0001 hexacosanoyl-CoA + 0.0001 hexacosenoyl-CoA + 0.0001 lauroyl-CoA + 0.0023 linolenoyl-CoA + 0.278 linoleoyl-CoA + 0.003 myristoyl-CoA + 0.0001 nonadecanoyl-CoA + 0.4519 oleoyl-CoA + 0.0001 palmitoleoyl-CoA + 0.0849 palmitoyl-CoA + 0.0001 pentadecanoyl-CoA + 0.0584 stearoyl-CoA + 0.0001 tetracosanoyl-CoA + 0.0001 tricosanoyl-CoA + 0.0001 tridecanoyl-CoA → acyl-CoA-LD-TG3 pool (liver tissue) in the cytosol. MAR00547, no gene assigned. PMID 16137924.
- 0.0005 (10Z)-heptadecenoyl-CoA + 0.0005 (11Z)-docosenoyl-CoA + 0.0005 (11Z)-eicosenoyl-CoA + 0.0005 (11Z,14Z)-eicosadienoyl-CoA + 0.0005 (11Z,14Z,17Z)-eicosatrienoyl-CoA + 0.0005 (13Z)-docosenoyl-CoA + 0.0005 (13Z)-eicosenoyl-CoA + 0.0005 (13Z)-octadecenoyl-CoA + 0.0005 (13Z,16Z)-docosadienoyl-CoA + 0.0005 (15Z)-tetracosenoyl-CoA + 0.0039 (4Z,7Z,10Z,13Z,16Z)-docosapentaenoyl-CoA + 0.0252 (4Z,7Z,10Z,13Z,16Z,19Z)-docosahexaenoyl-CoA + 0.0005 (5Z,8Z,11Z)-eicosatrienoyl-CoA + 0.0109 (5Z,8Z,11Z,14Z,17Z)-eicosapentaenoyl-CoA + 0.0005 (6Z,9Z)-octadecadienoyl-CoA + 0.0026 (6Z,9Z,12Z,15Z)-octadecatetraenoyl-CoA + 0.0005 (6Z,9Z,12Z,15Z,18Z)-tetracosapentaenoyl-CoA + 0.0005 (6Z,9Z,12Z,15Z,18Z,21Z)-tetracosahexaenoyl-CoA + 0.0005 (7Z)-octadecenoyl-CoA + 0.0005 (7Z)-tetradecenoyl-CoA + 0.0011 (7Z,10Z,13Z,16Z)-docosatetraenoyl-CoA + 0.0056 (7Z,10Z,13Z,16Z,19Z)-docosapentaenoyl-CoA + 0.0005 (8Z,11Z)-eicosadienoyl-CoA + 0.0178 (8Z,11Z,14Z,17Z)-eicosatetraenoyl-CoA + 0.0005 (9E)-octadecenoyl-CoA + 0.0005 (9E)-tetradecenoyl-CoA + 0.0005 (9Z,12Z,15Z,18Z)-tetracosatetraenoyl-CoA + 0.0005 (9Z,12Z,15Z,18Z,21Z)-tetracosapentaenoyl-CoA + 0.0005 10,13,16,19-docosatetraenoyl-CoA + 0.0005 10,13,16-docosatrienoyl-CoA + 0.0005 12,15,18,21-tetracosatetraenoyl-CoA + 0.0005 13,16,19-docosatrienoyl-CoA + 0.0005 5-tetradecenoyl-CoA + 0.0105 7-hexadecenoyl-CoA + 0.0005 9-eicosenoyl-CoA + 0.0005 9-heptadecenoyl-CoA + 0.0709 arachidonyl-CoA + 0.0271 cis-vaccenoyl-CoA + 0.0228 dihomo-gamma-linolenoyl-CoA + 0.0005 docosanoyl-CoA + 0.0005 eicosanoyl-CoA + 0.0036 gamma-linolenoyl-CoA + 0.0005 heneicosanoyl-CoA + 0.0005 heptadecanoyl-CoA + 0.0005 hexacosanoyl-CoA + 0.0005 hexacosenoyl-CoA + 0.0005 lauroyl-CoA + 0.0047 linolenoyl-CoA + 0.2479 linoleoyl-CoA + 0.0054 myristoyl-CoA + 0.0005 nonadecanoyl-CoA + 0.1143 oleoyl-CoA + 0.0005 palmitoleoyl-CoA + 0.2781 palmitoyl-CoA + 0.0005 pentadecanoyl-CoA + 0.1271 stearoyl-CoA + 0.0005 tetracosanoyl-CoA + 0.0005 tricosanoyl-CoA + 0.0005 tridecanoyl-CoA → acyl-CoA-LD-PC pool (liver tissue) in the cytosol. MAR00548, no gene assigned. PMID 16137925.
- 0.0005 (10Z)-heptadecenoyl-CoA + 0.0005 (11Z)-docosenoyl-CoA + 0.0005 (11Z)-eicosenoyl-CoA + 0.0005 (11Z,14Z)-eicosadienoyl-CoA + 0.0005 (11Z,14Z,17Z)-eicosatrienoyl-CoA + 0.0005 (13Z)-docosenoyl-CoA + 0.0005 (13Z)-eicosenoyl-CoA + 0.0005 (13Z)-octadecenoyl-CoA + 0.0005 (13Z,16Z)-docosadienoyl-CoA + 0.0005 (15Z)-tetracosenoyl-CoA + 0.0052 (4Z,7Z,10Z,13Z,16Z)-docosapentaenoyl-CoA + 0.0459 (4Z,7Z,10Z,13Z,16Z,19Z)-docosahexaenoyl-CoA + 0.0005 (5Z,8Z,11Z)-eicosatrienoyl-CoA + 0.0221 (5Z,8Z,11Z,14Z,17Z)-eicosapentaenoyl-CoA + 0.0005 (6Z,9Z)-octadecadienoyl-CoA + 0.0025 (6Z,9Z,12Z,15Z)-octadecatetraenoyl-CoA + 0.0005 (6Z,9Z,12Z,15Z,18Z)-tetracosapentaenoyl-CoA + 0.0005 (6Z,9Z,12Z,15Z,18Z,21Z)-tetracosahexaenoyl-CoA + 0.0005 (7Z)-octadecenoyl-CoA + 0.0005 (7Z)-tetradecenoyl-CoA + 0.0007 (7Z,10Z,13Z,16Z)-docosatetraenoyl-CoA + 0.0067 (7Z,10Z,13Z,16Z,19Z)-docosapentaenoyl-CoA + 0.0005 (8Z,11Z)-eicosadienoyl-CoA + 0.0163 (8Z,11Z,14Z,17Z)-eicosatetraenoyl-CoA + 0.0005 (9E)-octadecenoyl-CoA + 0.0005 (9E)-tetradecenoyl-CoA + 0.0005 (9Z,12Z,15Z,18Z)-tetracosatetraenoyl-CoA + 0.0005 (9Z,12Z,15Z,18Z,21Z)-tetracosapentaenoyl-CoA + 0.0005 10,13,16,19-docosatetraenoyl-CoA + 0.0005 10,13,16-docosatrienoyl-CoA + 0.0005 12,15,18,21-tetracosatetraenoyl-CoA + 0.0005 13,16,19-docosatrienoyl-CoA + 0.0005 5-tetradecenoyl-CoA + 0.0327 7-hexadecenoyl-CoA + 0.0005 9-eicosenoyl-CoA + 0.0005 9-heptadecenoyl-CoA + 0.2125 arachidonyl-CoA + 0.0285 cis-vaccenoyl-CoA + 0.0411 dihomo-gamma-linolenoyl-CoA + 0.0005 docosanoyl-CoA + 0.0005 eicosanoyl-CoA + 0.0011 gamma-linolenoyl-CoA + 0.0005 heneicosanoyl-CoA + 0.0005 heptadecanoyl-CoA + 0.0005 hexacosanoyl-CoA + 0.0005 hexacosenoyl-CoA + 0.0005 lauroyl-CoA + 0.0166 linolenoyl-CoA + 0.1312 linoleoyl-CoA + 0.0319 myristoyl-CoA + 0.0005 nonadecanoyl-CoA + 0.0619 oleoyl-CoA + 0.0005 palmitoleoyl-CoA + 0.1243 palmitoyl-CoA + 0.0005 pentadecanoyl-CoA + 0.1983 stearoyl-CoA + 0.0005 tetracosanoyl-CoA + 0.0005 tricosanoyl-CoA + 0.0005 tridecanoyl-CoA → acyl-CoA-LD-PE pool (liver tissue) in the cytosol. MAR00549, no gene assigned. PMID 16137926.
- 0.0005 (10Z)-heptadecenoyl-CoA + 0.0005 (11Z)-docosenoyl-CoA + 0.0005 (11Z)-eicosenoyl-CoA + 0.0005 (11Z,14Z)-eicosadienoyl-CoA + 0.0005 (11Z,14Z,17Z)-eicosatrienoyl-CoA + 0.0005 (13Z)-docosenoyl-CoA + 0.0005 (13Z)-eicosenoyl-CoA + 0.0005 (13Z)-octadecenoyl-CoA + 0.0005 (13Z,16Z)-docosadienoyl-CoA + 0.0005 (15Z)-tetracosenoyl-CoA + 0.0055 (4Z,7Z,10Z,13Z,16Z)-docosapentaenoyl-CoA + 0.0931 (4Z,7Z,10Z,13Z,16Z,19Z)-docosahexaenoyl-CoA + 0.0005 (5Z,8Z,11Z)-eicosatrienoyl-CoA + 0.0286 (5Z,8Z,11Z,14Z,17Z)-eicosapentaenoyl-CoA + 0.0005 (6Z,9Z)-octadecadienoyl-CoA + 0.0025 (6Z,9Z,12Z,15Z)-octadecatetraenoyl-CoA + 0.0005 (6Z,9Z,12Z,15Z,18Z)-tetracosapentaenoyl-CoA + 0.0005 (6Z,9Z,12Z,15Z,18Z,21Z)-tetracosahexaenoyl-CoA + 0.0005 (7Z)-octadecenoyl-CoA + 0.0005 (7Z)-tetradecenoyl-CoA + 0.0043 (7Z,10Z,13Z,16Z)-docosatetraenoyl-CoA + 0.0329 (7Z,10Z,13Z,16Z,19Z)-docosapentaenoyl-CoA + 0.0005 (8Z,11Z)-eicosadienoyl-CoA + 0.0174 (8Z,11Z,14Z,17Z)-eicosatetraenoyl-CoA + 0.0005 (9E)-octadecenoyl-CoA + 0.0005 (9E)-tetradecenoyl-CoA + 0.0005 (9Z,12Z,15Z,18Z)-tetracosatetraenoyl-CoA + 0.0005 (9Z,12Z,15Z,18Z,21Z)-tetracosapentaenoyl-CoA + 0.0005 10,13,16,19-docosatetraenoyl-CoA + 0.0005 10,13,16-docosatrienoyl-CoA + 0.0005 12,15,18,21-tetracosatetraenoyl-CoA + 0.0005 13,16,19-docosatrienoyl-CoA + 0.0005 5-tetradecenoyl-CoA + 0.0058 7-hexadecenoyl-CoA + 0.0005 9-eicosenoyl-CoA + 0.0005 9-heptadecenoyl-CoA + 0.2005 arachidonyl-CoA + 0.0131 cis-vaccenoyl-CoA + 0.0089 dihomo-gamma-linolenoyl-CoA + 0.0005 docosanoyl-CoA + 0.0005 eicosanoyl-CoA + 0.0011 gamma-linolenoyl-CoA + 0.0005 heneicosanoyl-CoA + 0.0005 heptadecanoyl-CoA + 0.0005 hexacosanoyl-CoA + 0.0005 hexacosenoyl-CoA + 0.0005 lauroyl-CoA + 0.0035 linolenoyl-CoA + 0.0177 linoleoyl-CoA + 0.0055 myristoyl-CoA + 0.0005 nonadecanoyl-CoA + 0.0323 oleoyl-CoA + 0.0005 palmitoleoyl-CoA + 0.0337 palmitoyl-CoA + 0.0005 pentadecanoyl-CoA + 0.4731 stearoyl-CoA + 0.0005 tetracosanoyl-CoA + 0.0005 tricosanoyl-CoA + 0.0005 tridecanoyl-CoA → acyl-CoA-LD-PS pool (liver tissue) in the cytosol. MAR00550, no gene assigned. PMID 16137927.
- 0.0005 (10Z)-heptadecenoyl-CoA + 0.0005 (11Z)-docosenoyl-CoA + 0.0005 (11Z)-eicosenoyl-CoA + 0.0005 (11Z,14Z)-eicosadienoyl-CoA + 0.0005 (11Z,14Z,17Z)-eicosatrienoyl-CoA + 0.0005 (13Z)-docosenoyl-CoA + 0.0005 (13Z)-eicosenoyl-CoA + 0.0005 (13Z)-octadecenoyl-CoA + 0.0005 (13Z,16Z)-docosadienoyl-CoA + 0.0005 (15Z)-tetracosenoyl-CoA + 0.0124 (4Z,7Z,10Z,13Z,16Z)-docosapentaenoyl-CoA + 0.0269 (4Z,7Z,10Z,13Z,16Z,19Z)-docosahexaenoyl-CoA + 0.0005 (5Z,8Z,11Z)-eicosatrienoyl-CoA + 0.0043 (5Z,8Z,11Z,14Z,17Z)-eicosapentaenoyl-CoA + 0.0005 (6Z,9Z)-octadecadienoyl-CoA + 0.0027 (6Z,9Z,12Z,15Z)-octadecatetraenoyl-CoA + 0.0005 (6Z,9Z,12Z,15Z,18Z)-tetracosapentaenoyl-CoA + 0.0005 (6Z,9Z,12Z,15Z,18Z,21Z)-tetracosahexaenoyl-CoA + 0.0005 (7Z)-octadecenoyl-CoA + 0.0005 (7Z)-tetradecenoyl-CoA + 0.0031 (7Z,10Z,13Z,16Z)-docosatetraenoyl-CoA + 0.0101 (7Z,10Z,13Z,16Z,19Z)-docosapentaenoyl-CoA + 0.0005 (8Z,11Z)-eicosadienoyl-CoA + 0.0179 (8Z,11Z,14Z,17Z)-eicosatetraenoyl-CoA + 0.0005 (9E)-octadecenoyl-CoA + 0.0005 (9E)-tetradecenoyl-CoA + 0.0005 (9Z,12Z,15Z,18Z)-tetracosatetraenoyl-CoA + 0.0005 (9Z,12Z,15Z,18Z,21Z)-tetracosapentaenoyl-CoA + 0.0005 10,13,16,19-docosatetraenoyl-CoA + 0.0005 10,13,16-docosatrienoyl-CoA + 0.0005 12,15,18,21-tetracosatetraenoyl-CoA + 0.0005 13,16,19-docosatrienoyl-CoA + 0.0005 5-tetradecenoyl-CoA + 0.0053 7-hexadecenoyl-CoA + 0.0005 9-eicosenoyl-CoA + 0.0005 9-heptadecenoyl-CoA + 0.2118 arachidonyl-CoA + 0.0266 cis-vaccenoyl-CoA + 0.0228 dihomo-gamma-linolenoyl-CoA + 0.0005 docosanoyl-CoA + 0.0005 eicosanoyl-CoA + 0.0012 gamma-linolenoyl-CoA + 0.0005 heneicosanoyl-CoA + 0.0005 heptadecanoyl-CoA + 0.0005 hexacosanoyl-CoA + 0.0005 hexacosenoyl-CoA + 0.0005 lauroyl-CoA + 0.0019 linolenoyl-CoA + 0.0678 linoleoyl-CoA + 0.0056 myristoyl-CoA + 0.0005 nonadecanoyl-CoA + 0.136 oleoyl-CoA + 0.0005 palmitoleoyl-CoA + 0.0678 palmitoyl-CoA + 0.0005 pentadecanoyl-CoA + 0.3553 stearoyl-CoA + 0.0005 tetracosanoyl-CoA + 0.0005 tricosanoyl-CoA + 0.0005 tridecanoyl-CoA → acyl-CoA-LD-PI pool (liver tissue) in the cytosol. MAR00551, no gene assigned. PMID 16137928.
- 0.002 (10Z)-heptadecenoyl-CoA + 0.002 (11Z)-docosenoyl-CoA + 0.002 (11Z)-eicosenoyl-CoA + 0.002 (11Z,14Z)-eicosadienoyl-CoA + 0.002 (11Z,14Z,17Z)-eicosatrienoyl-CoA + 0.002 (13Z)-docosenoyl-CoA + 0.002 (13Z)-eicosenoyl-CoA + 0.002 (13Z)-octadecenoyl-CoA + 0.002 (13Z,16Z)-docosadienoyl-CoA + 0.002 (15Z)-tetracosenoyl-CoA + 0.002 (4Z,7Z,10Z,13Z,16Z)-docosapentaenoyl-CoA + 0.003 (4Z,7Z,10Z,13Z,16Z,19Z)-docosahexaenoyl-CoA + 0.002 (5Z,8Z,11Z)-eicosatrienoyl-CoA + 0.0068 (5Z,8Z,11Z,14Z,17Z)-eicosapentaenoyl-CoA + 0.002 (6Z,9Z)-octadecadienoyl-CoA + 0.002 (6Z,9Z,12Z,15Z)-octadecatetraenoyl-CoA + 0.002 (6Z,9Z,12Z,15Z,18Z)-tetracosapentaenoyl-CoA + 0.002 (6Z,9Z,12Z,15Z,18Z,21Z)-tetracosahexaenoyl-CoA + 0.002 (7Z)-octadecenoyl-CoA + 0.002 (7Z)-tetradecenoyl-CoA + 0.002 (7Z,10Z,13Z,16Z)-docosatetraenoyl-CoA + 0.002 (7Z,10Z,13Z,16Z,19Z)-docosapentaenoyl-CoA + 0.002 (8Z,11Z)-eicosadienoyl-CoA + 0.002 (8Z,11Z,14Z,17Z)-eicosatetraenoyl-CoA + 0.002 (9E)-octadecenoyl-CoA + 0.002 (9E)-tetradecenoyl-CoA + 0.002 (9Z,12Z,15Z,18Z)-tetracosatetraenoyl-CoA + 0.002 (9Z,12Z,15Z,18Z,21Z)-tetracosapentaenoyl-CoA + 0.002 10,13,16,19-docosatetraenoyl-CoA + 0.002 10,13,16-docosatrienoyl-CoA + 0.002 12,15,18,21-tetracosatetraenoyl-CoA + 0.002 13,16,19-docosatrienoyl-CoA + 0.002 5-tetradecenoyl-CoA + 0.0358 7-hexadecenoyl-CoA + 0.002 9-eicosenoyl-CoA + 0.002 9-heptadecenoyl-CoA + 0.0136 arachidonyl-CoA + 0.0453 cis-vaccenoyl-CoA + 0.002 dihomo-gamma-linolenoyl-CoA + 0.002 docosanoyl-CoA + 0.002 eicosanoyl-CoA + 0.002 gamma-linolenoyl-CoA + 0.002 heneicosanoyl-CoA + 0.002 heptadecanoyl-CoA + 0.002 hexacosanoyl-CoA + 0.002 hexacosenoyl-CoA + 0.002 lauroyl-CoA + 0.0075 linolenoyl-CoA + 0.025 linoleoyl-CoA + 0.011 myristoyl-CoA + 0.002 nonadecanoyl-CoA + 0.061 oleoyl-CoA + 0.002 palmitoleoyl-CoA + 0.557 palmitoyl-CoA + 0.002 pentadecanoyl-CoA + 0.138 stearoyl-CoA + 0.002 tetracosanoyl-CoA + 0.002 tricosanoyl-CoA + 0.002 tridecanoyl-CoA → acyl-CoA-LD-SM pool (liver tissue) in the cytosol. MAR00552, no gene assigned. PMID 16137929.
- 0.0001 (10Z)-heptadecenoyl-CoA + 0.0001 (11Z)-docosenoyl-CoA + 0.0001 (11Z)-eicosenoyl-CoA + 0.0001 (11Z,14Z)-eicosadienoyl-CoA + 0.0001 (11Z,14Z,17Z)-eicosatrienoyl-CoA + 0.0001 (13Z)-docosenoyl-CoA + 0.0001 (13Z)-eicosenoyl-CoA + 0.0001 (13Z)-octadecenoyl-CoA + 0.0001 (13Z,16Z)-docosadienoyl-CoA + 0.0001 (15Z)-tetracosenoyl-CoA + 0.0016 (4Z,7Z,10Z,13Z,16Z)-docosapentaenoyl-CoA + 0.0081 (4Z,7Z,10Z,13Z,16Z,19Z)-docosahexaenoyl-CoA + 0.0001 (5Z,8Z,11Z)-eicosatrienoyl-CoA + 0.0003 (5Z,8Z,11Z,14Z,17Z)-eicosapentaenoyl-CoA + 0.0001 (6Z,9Z)-octadecadienoyl-CoA + 0.0025 (6Z,9Z,12Z,15Z)-octadecatetraenoyl-CoA + 0.0001 (6Z,9Z,12Z,15Z,18Z)-tetracosapentaenoyl-CoA + 0.0001 (6Z,9Z,12Z,15Z,18Z,21Z)-tetracosahexaenoyl-CoA + 0.0001 (7Z)-octadecenoyl-CoA + 0.0001 (7Z)-tetradecenoyl-CoA + 0.0032 (7Z,10Z,13Z,16Z)-docosatetraenoyl-CoA + 0.0018 (7Z,10Z,13Z,16Z,19Z)-docosapentaenoyl-CoA + 0.0001 (8Z,11Z)-eicosadienoyl-CoA + 0.0001 (8Z,11Z,14Z,17Z)-eicosatetraenoyl-CoA + 0.0001 (9E)-octadecenoyl-CoA + 0.0001 (9E)-tetradecenoyl-CoA + 0.0001 (9Z,12Z,15Z,18Z)-tetracosatetraenoyl-CoA + 0.0001 (9Z,12Z,15Z,18Z,21Z)-tetracosapentaenoyl-CoA + 0.0001 10,13,16,19-docosatetraenoyl-CoA + 0.0001 10,13,16-docosatrienoyl-CoA + 0.0001 12,15,18,21-tetracosatetraenoyl-CoA + 0.0001 13,16,19-docosatrienoyl-CoA + 0.0001 5-tetradecenoyl-CoA + 0.0229 7-hexadecenoyl-CoA + 0.0001 9-eicosenoyl-CoA + 0.0001 9-heptadecenoyl-CoA + 0.0521 arachidonyl-CoA + 0.0217 cis-vaccenoyl-CoA + 0.0023 dihomo-gamma-linolenoyl-CoA + 0.0001 docosanoyl-CoA + 0.0001 eicosanoyl-CoA + 0.003 gamma-linolenoyl-CoA + 0.0001 heneicosanoyl-CoA + 0.0001 heptadecanoyl-CoA + 0.0001 hexacosanoyl-CoA + 0.0001 hexacosenoyl-CoA + 0.0001 lauroyl-CoA + 0.0119 linolenoyl-CoA + 0.281 linoleoyl-CoA + 0.0024 myristoyl-CoA + 0.0001 nonadecanoyl-CoA + 0.4226 oleoyl-CoA + 0.0001 palmitoleoyl-CoA + 0.12 palmitoyl-CoA + 0.0001 pentadecanoyl-CoA + 0.0384 stearoyl-CoA + 0.0001 tetracosanoyl-CoA + 0.0001 tricosanoyl-CoA + 0.0001 tridecanoyl-CoA → acyl-CoA-bile-PC pool in the cytosol. MAR00553, no gene assigned. PMID 3111757.
- cholesterol-ester pool ⇌ 0.0004 cholesterol-ester-10,13,16,19-docosa + 0.0004 cholesterol-ester-10,13,16-docosa + 0.0004 cholesterol-ester-10-hepta + 0.0004 cholesterol-ester-11,14,17-eico + 0.0004 cholesterol-ester-11,14-eicosa + 0.0004 cholesterol-ester-11-docose + 0.0004 cholesterol-ester-11-eico + 0.0004 cholesterol-ester-12,15,18,21-tetracosa + 0.0004 cholesterol-ester-13,16,19-doco + 0.0004 cholesterol-ester-13,16-docosa + 0.0004 cholesterol-ester-13-docose + 0.0004 cholesterol-ester-13-eicose + 0.0004 cholesterol-ester-13-octade + 0.0004 cholesterol-ester-15-tetra + 0.0278 cholesterol-ester-4,7,10,13,16,19-doco + 0.0038 cholesterol-ester-4,7,10,13,16-docosa + 0.0116 cholesterol-ester-5,8,11,14,17-eico + 0.0004 cholesterol-ester-5,8,11-eico + 0.0004 cholesterol-ester-5-tetra + 0.0004 cholesterol-ester-6,9,12,15,18,21-tetra + 0.0004 cholesterol-ester-6,9,12,15,18-tetraco + 0.0025 cholesterol-ester-6,9,12,15-octa + 0.0004 cholesterol-ester-6,9-octa + 0.0059 cholesterol-ester-7,10,13,16,19-docosa + 0.0014 cholesterol-ester-7,10,13,16-docosa + 0.0004 cholesterol-ester-7-hexa + 0.0004 cholesterol-ester-7-octade + 0.0004 cholesterol-ester-7-tetrade + 0.0115 cholesterol-ester-8,11,14,17-eico + 0.0004 cholesterol-ester-8,11-eico + 0.0004 cholesterol-ester-9,12,15,18,21-tetra + 0.0004 cholesterol-ester-9,12,15,18-tetraco + 0.0004 cholesterol-ester-9-eicose + 0.0004 cholesterol-ester-9-heptade + 0.0004 cholesterol-ester-9-octa + 0.0004 cholesterol-ester-9-tetrade + 0.1083 cholesterol-ester-arach + 0.025 cholesterol-ester-cis-vac + 0.0215 cholesterol-ester-dihomo-gamma + 0.0004 cholesterol-ester-docosa + 0.0004 cholesterol-ester-eico + 0.0029 cholesterol-ester-gamma-lin + 0.0004 cholesterol-ester-heneico + 0.0004 cholesterol-ester-hepta + 0.0004 cholesterol-ester-hexacosa + 0.0004 cholesterol-ester-hexecose + 0.0004 cholesterol-ester-laur + 0.1915 cholesterol-ester-lin + 0.0084 cholesterol-ester-linolen + 0.0133 cholesterol-ester-myrist + 0.0004 cholesterol-ester-nanode + 0.1545 cholesterol-ester-ol + 0.222 cholesterol-ester-palm + 0.0219 cholesterol-ester-palmn + 0.0004 cholesterol-ester-penta + 0.1498 cholesterol-ester-stea + 0.0004 cholesterol-ester-tetraco + 0.0004 cholesterol-ester-trico + 0.0004 cholesterol-ester-tridec in the endoplasmic reticulum. cholesterol-ester pool formation and breakdown, no gene assigned.

Subsystem: Pool reactions